One subsystem of AGORA2 Rikenellaceae nov ERR2221110, a genome-scale metabolic model of Rikenellaceae nov ERR2221110, version 2.01: 5 reactions and 3 genes.

reaction | equation | compartment | EC | gene rule | PMID
N-Acetylglucosamine Kinase | N-acetyl-D-glucosamine + ATP -> N-acetyl-D-glucosamine 6-phosphate(2-) + ADP + H+ | cytosol | 2.7.1.59 | - | -
Glutamine-Fructose-6-Phosphate Transaminase | D-Fructose 6-phosphate + L-glutamine -> D-Glucosamine 6-phosphate + L-glutamate | cytosol | 2.6.1.16 | ERR2221110.contigs.RAST.CDS.503 | -
UDP-N-Acetylglucosamine Diphosphorylase | N-Acetyl-D-glucosamine 1-phosphate + H+ + UTP -> Diphosphate + UDP-N-acetyl-alpha-D-glucosamine(2-) | cytosol | 2.7.7.23 | - | -
UDP-N-acetylglucosamine acyltransferase | (R)-3-Hydroxytetradecanoyl-[acyl-carrier protein] + UDP-N-acetyl-alpha-D-glucosamine(2-) <-> acyl carrier protein + UDP-3-O-(3-hydroxytetradecanoyl)-N-acetylglucosamine | cytosol | 2.3.1.129 | ERR2221110.contigs.RAST.CDS.1126 | -
UDP-N-acetylglucosamine 1-carboxyvinyltransferase (EC 2.5.1.7) | Phosphoenolpyruvate + UDP-N-acetyl-alpha-D-glucosamine(2-) <-> phosphate + UDP-N-acetyl-3-O-(1-carboxyvinyl)-D-glucosamine | cytosol | 2.5.1.7 | ERR2221110.contigs.RAST.CDS.1275 | -

Subsystem: Aminosugar metabolism